One subsystem of AGORA2 Enterococcus faecalis 7330082 2, a genome-scale metabolic model of Enterococcus faecalis 7330082 2, version 2.01: 16 reactions and 8 genes.

1. (S)-2-methylbutanoyl-CoA:enzyme N6-(dihydrolipoyl)lysine S-(2-methylbutanoyl)transferase, EC 2.3.1.168
   2-methylbutanoyl-CoA(4-) + dihydrolipoamide <=> S-(2-Methylbutanoyl)-dihydrolipoamide + CoA  (cytosol)
   Genes: Q9Q_RS06200
   MetaNetX MNXR80058

2. 3-methylbutanoyl-CoA:enzyme N6-(dihydrolipoyl)lysine, EC 2.3.1.168
   dihydrolipoamide + Isovaleryl-CoA <=> S-(2-Methylbutanoyl)-dihydrolipoamide + CoA  (cytosol)
   Genes: Q9Q_RS06200
   MetaNetX MNXR80105

3. LPAMMBT2, EC 1.2.4.4
   2-Methyl-1-hydroxybutyl-TPP + lipoamide <=> S-(2-Methylbutanoyl)-dihydrolipoamide + Thiamine diphosphate  (cytosol)
   Genes: Q9Q_RS06210 and Q9Q_RS06205
   MetaNetX MNXR80309

4. Branched-chain alpha-keto acid dehydrogenase, E1 component, beta subunit (EC 1.2.4.4)
   3-methyl-2-oxobutanoate + H+ + Thiamine diphosphate => 2-Methyl-1-hydroxypropyl-TPP + CO2  (cytosol)
   Genes: Q9Q_RS06205 and Q9Q_RS06210
   MetaNetX MNXR75110

5. LPAMMPT, EC 1.2.4.4
   2-Methyl-1-hydroxypropyl-TPP + lipoamide <=> S-(2-Methylpropanoyl)-dihydrolipoamide + Thiamine diphosphate  (cytosol)
   Genes: Q9Q_RS06210 and Q9Q_RS06205
   MetaNetX MNXR80306

6. 2-methylpropanoyl-coa[c]:enzyme N6-(dihydrolipoyl)lysine, EC 2.3.1.168
   dihydrolipoamide + isobutyryl-CoA(4-) <=> S-(2-Methylpropanoyl)-dihydrolipoamide + CoA  (cytosol)
   Genes: Q9Q_RS06200
   MetaNetX MNXR79575

7. 3 methyl 2 oxopentanoate decarboxylase, EC 1.2.4.4
   3-methyl-2-oxopentanoate + H+ + Thiamine diphosphate => 2-Methyl-1-hydroxybutyl-TPP + CO2  (cytosol)
   Genes: Q9Q_RS06205 and Q9Q_RS06210
   MetaNetX MNXR80308

8. 4-methyl-2-oxopentanoate decarboxylase, EC 1.2.4.4
   4-methyl-2-oxopentanoate + H+ + Thiamine diphosphate => 3-Methyl-1-hydroxybutyl-TPP + CO2  (cytosol)
   Genes: Q9Q_RS06205 and Q9Q_RS06210
   MetaNetX MNXR75112

9. LPAMMBT, EC 1.2.4.4
   3-Methyl-1-hydroxybutyl-TPP + lipoamide <=> S-(3-Methylbutanoyl)-dihydrolipoamide + Thiamine diphosphate  (cytosol)
   Genes: Q9Q_RS06210 and Q9Q_RS06205
   MetaNetX MNXR80307

10. pyruvatethiamin diphosphate acetaldehydetransferase, EC 2.2.1.6
   H+ + Pyruvate + Thiamine diphosphate => CO2 + Hydroxy ethyl Thiamin diphosphate  (cytosol)
   Genes: Q9Q_RS04315 or (Q9Q_RS05070 and Q9Q_RS05065)
   MetaNetX MNXR73600

11. Lipoamide synthase, EC 1.2.4.1
   S-Acetyldihydrolipoamide + Thiamine diphosphate => Hydroxy ethyl Thiamin diphosphate + lipoamide  (cytosol)
   Genes: Q9Q_RS05065 and Q9Q_RS05070
   MetaNetX MNXR79609

12. Isoleucine Transaminase, EC 2.6.1.42
   2-Oxoglutarate + L-isoleucine <=> 3-methyl-2-oxopentanoate + L-glutamate  (cytosol)
   Genes: 1151198.3.681_18.peg
   Rhea 24804; KEGG R02199; MetaNetX MNXR96228

13. Leucine Transaminase, EC 2.6.1.42, 2.6.1.6, 2.6.1.67
   2-Oxoglutarate + L-leucine <=> 4-methyl-2-oxopentanoate + L-glutamate  (cytosol)
   Genes: 1151198.3.681_18.peg
   Rhea 18324; KEGG R01090; MetaNetX MNXR96229

14. Valine Transaminase, EC 2.6.1.42, 2.6.1.6
   2-Oxoglutarate + L-valine <=> 3-methyl-2-oxobutanoate + L-glutamate  (cytosol)
   Genes: 1151198.3.681_18.peg
   KEGG R01214; MetaNetX MNXR96230

15. methylmalonate-semialdehyde dehydrogenase, EC 1.2.1.27
   2-methyl-3-oxopropanoate + CoA + NAD+ => CO2 + NADH + Propanoyl-CoA  (cytosol)
   Genes: Q9Q_RS13485
   MetaNetX MNXR3609

16. methylmalonate-semialdehyde dehydrogenase (malonic semialdehyde), EC 1.2.1.27
   CoA + 3-oxopropanoate + NAD+ => Acetyl-CoA + CO2 + NADH  (cytosol)
   Genes: Q9Q_RS13485
   MetaNetX MNXR3607

Subsystem: Valine, leucine, and isoleucine metabolism